Monoterpenoid biosynthesis in an organism or community that the file does not name
Subsystem of 699035.5.PATRIC.KEGGprot.bhi (csbl/cdifficile_diet_interactions), a genome-scale metabolic model of an organism or community that the file does not name. It holds 4 reactions and 1 gene.
The model file names no subsystems; reactions are grouped by the subsystem or pathway that their identifiers have in BiGG, VMH, KEGG or MetaCyc, so a group may be only a fragment of its pathway.

- Limonene + NADPH + O2 + H+ -> (-)-trans-Carveol + H2O + NADP in the cytosol. (-)-Limonene,NADPH:oxygen oxidoreductase (6-hydroxylating) (EC 1.14.13.48), encoded by ag:AAC25032.
- NADP + (-)-trans-Carveol <-> Carvol + NADPH + H+ in the cytosol. Carveol Dehydrogenase (EC 1.1.1.243), encoded by ag:AAC25032.
- NADPH + O2 + H+ + Limonene -> Perillyl alcohol + H2O + NADP in the cytosol. (-)-Limonene,NADPH:oxygen oxidoreductase (7-hydroxylating) (EC 1.14.13.49), encoded by ag:AAC25032.
- H2O + Geranyldiphosphate <-> Fenchyl alcohol + PPi + H+ in the cytosol. Geranyl-Diphosphate Diphosphate-Lyase [Cyclizing, (-)-Endo-Fenchol-Forming] (EC 4.2.3.10), no gene assigned.